One subsystem of AAA041L13_SEED_model (joshamilton/Hamilton_acI_2017), a genome-scale metabolic model of an organism or community that the file does not name: 33 reactions and 26 genes.
The model file names no subsystems; reactions are grouped by the subsystem or pathway that their identifiers have in BiGG, VMH, KEGG or MetaCyc, so a group may be only a fragment of its pathway.

1. ATP:nucleoside-diphosphate phosphatransferase, EC 2.7.4.6
   ATP + UDP <-> UTP + ADP  (cytosol_0)
   Genes: AAA041L13_CDS_1476

2. UTP:ammonia ligase(ADP-forming), EC 6.3.4.2
   ATP + NH3 + UTP <-> 2 H+ + Phosphate + ADP + CTP  (cytosol_0)
   Genes: AAA041L13_CDS_2058

3. ATP:nucleoside-diphosphate phosphatransferase, EC 2.7.4.6
   ATP + CDP <-> ADP + CTP  (cytosol_0)
   Genes: AAA041L13_CDS_1476

4. CTP aminohydrolase, EC 3.5.4.13
   H+ + H2O + CTP -> NH3 + UTP  (cytosol_0)
   Genes: AAA041L13_CDS_2105

5. UTP:ammonia ligase(ADP-forming), EC 6.3.4.2
   ATP + H2O + UTP + L-Glutamine -> 2 H+ + Phosphate + L-Glutamate + ADP + CTP  (cytosol_0)
   Genes: AAA041L13_CDS_2058

6. (S)-Dihydroorotate:oxygen oxidoreductase, EC 1.3.99.11
   S-Dihydroorotate + O2 -> Orotate + H2O2  (cytosol_0)
   Genes: AAA041L13_CDS_1890 and AAA041L13_CDS_1889

7. Orotidine-5'-phosphate:pyrophosphate phosphoribosyltransferase, EC 2.4.2.10
   Orotate + PRPP -> PPi + Orotidylic acid  (cytosol_0)
   Genes: AAA041L13_CDS_2092

8. Orotidine-5'-phosphate carboxy-lyase, EC 4.1.1.23
   H+ + Orotidylic acid -> UMP + CO2  (cytosol_0)
   Genes: AAA041L13_CDS_1888

9. Uridine 5'-monophosphate phosphohydrolase, EC 3.1.3.5
   UMP + H2O -> Uridine + H+ + Phosphate  (cytosol_0)
   Genes: AAA041L13_CDS_2474

10. Cytidine-5'-monophosphate phosphohydrolase, EC 3.1.3.5
   H2O + CMP -> Cytidine + H+ + Phosphate  (cytosol_0)
   Genes: AAA041L13_CDS_2474

11. Cytidine aminohydrolase, EC 3.5.4.5
   Cytidine + H+ + H2O -> Uridine + NH3  (cytosol_0)
   Genes: AAA041L13_CDS_1635

12. 2'-Deoxycytidine 5'-monophosphate phosphohydrolase, EC 3.1.3.5
   dCMP + H2O -> H+ + Phosphate + Deoxycytidine  (cytosol_0)
   Genes: AAA041L13_CDS_2474

13. Deoxycytidine aminohydrolase, EC 3.5.4.5
   H+ + H2O + Deoxycytidine -> Deoxyuridine + NH3  (cytosol_0)
   Genes: AAA041L13_CDS_1635

14. ATP:deoxyuridine 5'-phosphotransferase, EC 2.7.1.21
   Deoxyuridine + ATP <-> dUMP + ADP  (cytosol_0)
   Genes: AAA041L13_CDS_1815

15. 5'-nucleotidase (dUMP), EC 3.1.3.5
   H2O + dUMP -> Deoxyuridine + H+ + Phosphate  (cytosol_0)
   Genes: AAA041L13_CDS_2474

16. deoxyuridine:orthophosphate 2-deoxy-D-ribosyltransferase, EC 2.4.2.4
   Deoxyuridine + H+ + Phosphate <-> Uracil + deoxyribose-1-phosphate  (cytosol_0)
   Genes: AAA041L13_CDS_1625

17. UMP:pyrophosphate phosphoribosyltransferase, EC 2.4.2.9
   Uracil + PRPP -> UMP + PPi  (cytosol_0)
   Genes: (AAA041L13_CDS_2915 or AAA041L13_CDS_1895) and AAA041L13_CDS_1895

18. Uracil hydro-lyase (adding D-ribose 5-phosphate), EC 4.2.1.70
   Uracil + ribose-5-phosphate -> H2O + Pseudouridine 5'-phosphate  (cytosol_0)
   Genes: (unknown gene and AAA041L13_CDS_1766) or unknown genes and AAA041L13_CDS_1547 and unknown gene and AAA041L13_CDS_1784)

19. Thymidine:orthophosphate deoxyribosyltransferase, EC 2.4.2.4
   H+ + Thymidine + Phosphate <-> Thymine + deoxyribose-1-phosphate  (cytosol_0)
   Genes: AAA041L13_CDS_1634

20. (S)-Dihydroorotate amidohydrolase, EC 3.5.2.3
   H2O + S-Dihydroorotate <-> H+ + N-Carbamoyl-L-aspartate  (cytosol_0)
   Genes: AAA041L13_CDS_1893

21. Carbon-dioxide:L-glutamine amido-ligase (ADP-forming,, EC 6.3.5.5
   2 ATP + H2O + L-Glutamine + H2CO3 -> H+ + Phosphate + Carbamoylphosphate + L-Glutamate + 2 ADP  (cytosol_0)
   Genes: AAA041L13_CDS_1892 and AAA041L13_CDS_1891

22. Carbamoyl-phosphate:L-aspartate carbamoyltransferase, EC 2.1.3.2
   L-Aspartate + Carbamoylphosphate -> 2 H+ + Phosphate + N-Carbamoyl-L-aspartate  (cytosol_0)
   Genes: AAA041L13_CDS_1894

23. ATP:nucleoside-diphosphate phosphatransferase, EC 2.7.4.6
   ATP + dUDP <-> dUTP + ADP  (cytosol_0)
   Genes: AAA041L13_CDS_1476

24. dUTP nucleotidohydrolase, EC 3.6.1.23
   dUTP + H2O -> PPi + dUMP  (cytosol_0)
   Genes: AAA041L13_CDS_1871 or AAA041L13_CDS_2903

25. ATP:thymidine 5'-phosphotransferase, EC 2.7.1.21
   ATP + Thymidine <-> dTMP + ADP  (cytosol_0)
   Genes: AAA041L13_CDS_1815

26. ATP:dTMP phosphotransferase, EC 2.7.4.9
   ATP + dTMP <-> dTDP + ADP  (cytosol_0)
   Genes: AAA041L13_CDS_1989

27. ATP:nucleoside-diphosphate phosphatransferase, EC 2.7.4.6
   ATP + dTDP <-> TTP + ADP  (cytosol_0)
   Genes: AAA041L13_CDS_1476

28. Thymidylate 5'-phosphohydrolase, EC 3.1.3.5
   H2O + dTMP -> H+ + Thymidine + Phosphate  (cytosol_0)
   Genes: AAA041L13_CDS_2474

29. ATP:nucleoside-diphosphate phosphatransferase, EC 2.7.4.6
   ATP + dCDP <-> dCTP + ADP  (cytosol_0)
   Genes: AAA041L13_CDS_1476

30. dCTP aminohydrolase, EC 3.5.4.13
   H+ + H2O + dCTP -> dUTP + NH3  (cytosol_0)
   Genes: AAA041L13_CDS_2105

31. 2'-Deoxycytidine diphosphate:oxidized-thioredoxin 2'-oxidoreductase, EC 1.17.4.1
   CDP + trdrd -> trdox + H2O + dCDP  (cytosol_0)
   Genes: AAA041L13_CDS_2787

32. TRDR, EC 1.8.1.9
   trdox + H+ + NADPH <-> NADP + trdrd  (cytosol_0)
   Genes: AAA041L13_CDS_2124

33. 2'-Deoxyuridine 5'-diphosphate:oxidized-thioredoxin, EC 1.17.4.1
   UDP + trdrd -> trdox + H2O + dUDP  (cytosol_0)
   Genes: AAA041L13_CDS_2787

Subsystem: Pyrimidine metabolism